Nitrogen cycle - Corynebacterium pseudogenitalium
KEGG pathway cpsl01310
Organism: Corynebacterium pseudogenitalium (Prokaryotes > Bacteria > Actinomycetota > Corynebacterium)
Genes are placed on KEGG's reference pathway by orthology. The organism may not use every step.
Only part of this genome's gene assignments is listed here.
Class: Pathway map

This map is essentially the same as map00910 Nitrogen metabolism, but an emphasis here is how chemical compounds are transformed as a biogeochemical cycle and how different microorganisms are involved in specific transformation processes represented by KEGG module M numbers. They include: nitrogen fixation of converting atmospheric nitrogen to ammonia by diazotrophs, such as Rhizobium and Klebsiella, nitrification or oxidation of ammonia to nitrite and nitrate by denitrifying bacteria, such as Nitrosospira, denitrification or reduction of nitrate ultimately to molecular nitrogen by denitrifying bacteria, such as Pseudomonas, dissimilatory nitrate reduction from nitrate to ammonia by many bacteria including Enterobacteria, and annamox or anaerobic ammonium oxidation for conversion of nitrite and ammonium ion directly to molecular nitrogen by certain Planctomycetota. In the nitrogen cycle, eukaryotes are involved only in the energy-consuming assimilatory nitrate reduction. More details of organism groups responsible for each transformation step can be viewed from Taxonomy mapping.

Reactions:
Nitrite => Nitric oxide. Nitric oxide + H2O + Ferricytochrome c <=> Nitrite + Ferrocytochrome c + H+ (R00783, EC 1.7.2.1). Catalysed by nitrite reductase (NO-forming): KBP54_00330.
Nitrite => Nitric oxide. Nitric oxide + H2O + Oxidized azurin <=> Nitrite + Reduced azurin + H+ (R00785, EC 1.7.2.1). Catalysed by nitrite reductase (NO-forming): KBP54_00330.
Nitrate => Nitrite. Nitrite + Acceptor + H2O <=> Nitrate + Reduced acceptor (R00798, EC 1.7.99.-). Catalysed by nitrate reductase / nitrite oxidoreductase, beta subunit: narH (KBP54_04850); nitrate reductase gamma subunit: narI (KBP54_04840).
Nitrate => Nitrite. Nitrate + Hydroquinone <=> Nitrite + Quinone + H2O (R09497, EC 1.7.5.1). Catalysed by nitrate reductase / nitrite oxidoreductase, beta subunit: narH; nitrate reductase gamma subunit: narI.
